Streptomyces_coelicolor_A3(2)_SEED_model (yw595/SEED): Purine conversions
Organism: Streptomyces coelicolor A3(2)
29 reactions and 20 genes.

1. ATP:AMP phosphotransferase, EC 2.7.4.3
   ATP + AMP <-> 2 ADP  (cytosol)
   Genes: peg.4678

2. 2'-Deoxyguanosine 5'-monophosphate phosphohydrolase, EC 3.1.3.5
   H2O + dGMP -> Phosphate + H+ + Deoxyguanosine  (cytosol)
   Genes: peg.4108

3. dGTP triphosphohydrolase, EC 3.1.5.1
   H2O + dGTP <-> H+ + Deoxyguanosine + Triphosphate  (cytosol)
   Genes: peg.2435

4. ATP:AMP phosphotransferase, EC 2.7.4.3
   ATP + dAMP <-> ADP + dADP  (cytosol)
   Genes: peg.4678

5. 2'-Deoxyadenosine 5'-monophosphate phosphohydrolase, EC 3.1.3.5
   H2O + dAMP -> Phosphate + H+ + Deoxyadenosine  (cytosol)
   Genes: peg.4108

6. Deoxyadenosine aminohydrolase, EC 3.5.4.4
   H2O + H+ + Deoxyadenosine -> NH3 + Deoxyinosine  (cytosol)
   Genes: (peg.2511) or (peg.4599) or (peg.4856) or (peg.5611) or (peg.7202)

7. Deoxyinosine:orthophosphate ribosyltransferase, EC 2.4.2.4
   Phosphate + H+ + Deoxyinosine <-> HYXN + deoxyribose-1-phosphate  (cytosol)
   Genes: peg.4872

8. Inosine ribohydrolase, EC 3.2.2.1
   H2O + Inosine <-> D-Ribose + HYXN  (cytosol)
   Genes: peg.3736

9. Adenosine ribohydrolase, EC 3.2.2.1
   H2O + Adenosine <-> D-Ribose + Adenine  (cytosol)
   Genes: peg.3736

10. Guanosine ribohydrolase, EC 3.2.2.1
   H2O + Guanosine <-> D-Ribose + Guanine  (cytosol)
   Genes: peg.3736

11. Xanthosine ribohydrolase, EC 3.2.2.1
   H2O + Xanthosine <-> D-Ribose + XAN  (cytosol)
   Genes: peg.3736

12. Xanthosine:orthophosphate ribosyltransferase, EC 2.4.2.-, 2.4.2.1
   Phosphate + H+ + Xanthosine <-> XAN + Ribose 1-phosphate  (cytosol)
   Genes: peg.4872

13. inosine:orthophosphate ribosyltransferase, EC 2.4.2.15
   Phosphate + H+ + Inosine <-> HYXN + Ribose 1-phosphate  (cytosol)
   Genes: peg.4872

14. IMP:pyrophosphate phosphoribosyltransferase, EC 2.4.2.8
   PRPP + HYXN -> PPi + IMP  (cytosol)
   Genes: peg.3365

15. IMP:NAD+ oxidoreductase, EC 1.1.1.205
   H2O + NAD + IMP <-> NADH + H+ + XMP  (cytosol)
   Genes: (peg.1428) or (peg.4725 and peg.4726)

16. Xanthosine-5'-phosphate:L-glutamine amido-ligase (AMP-forming), EC 6.3.5.2
   H2O + ATP + L-Glutamine + XMP -> PPi + AMP + L-Glutamate + H+ + GMP  (cytosol)
   Genes: peg.4740

17. Guanosine 5'-monophosphate phosphohydrolase, EC 3.1.3.5
   H2O + GMP -> Phosphate + H+ + Guanosine  (cytosol)
   Genes: peg.4108

18. guanosine:orthophosphate ribosyltransferase, EC 2.4.2.15
   Phosphate + H+ + Guanosine <-> Guanine + Ribose 1-phosphate  (cytosol)
   Genes: peg.4872

19. GMP:pyrophosphate phosphoribosyltransferase, EC 2.4.2.7
   PRPP + Guanine -> PPi + GMP  (cytosol)
   Genes: peg.3365

20. Adenosine:orthophosphate ribosyltransferase, EC 2.4.2.1
   Phosphate + H+ + Adenosine <-> Adenine + Ribose 1-phosphate  (cytosol)
   Genes: peg.4872

21. AMP:pyrophosphate phosphoribosyltransferase, EC 2.4.2.8
   PRPP + Adenine -> PPi + AMP  (cytosol)
   Genes: peg.1481

22. Xanthosine 5'-phosphate phosphohydrolase, EC 3.1.3.5
   H2O + XMP -> Phosphate + H+ + Xanthosine  (cytosol)
   Genes: peg.4108

23. IMP:L-aspartate ligase (GDP-forming), EC 6.3.4.4
   GTP + L-Aspartate + IMP -> Phosphate + GDP + 2 H+ + Adenylosuccinate  (cytosol)
   Genes: peg.3586

24. N6-(1,2-Dicarboxyethyl)AMP AMP-lyase, EC 4.3.2.2
   Adenylosuccinate <-> AMP + Fumarate  (cytosol)
   Genes: peg.1221

25. Inosine 5'-monophosphate phosphohydrolase, EC 3.1.3.5
   H2O + IMP -> Phosphate + H+ + Inosine  (cytosol)
   Genes: peg.4108

26. Adenosine 5'-monophosphate phosphohydrolase, EC 3.1.3.5
   H2O + AMP -> Phosphate + H+ + Adenosine  (cytosol)
   Genes: peg.4108

27. ATP:adenosine 5'-phosphotransferase, EC 2.7.1.74
   ATP + Adenosine <-> ADP + AMP  (cytosol)
   Genes: peg.2124

28. Adenosine aminohydrolase, EC 3.5.4.4
   H2O + H+ + Adenosine -> NH3 + Inosine  (cytosol)
   Genes: (peg.2511) or (peg.4599) or (peg.4856) or (peg.5611) or (peg.7202)

29. ATP:nucleoside-diphosphate phosphatransferase, EC 2.7.4.6
   ATP + GDP <-> ADP + GTP  (cytosol)
   Genes: peg.2577

Genes: peg.3736, peg.4872, peg.4740, peg.1221, peg.2511, peg.4599, peg.4856, peg.5611, peg.7202, peg.1428, peg.4725, peg.4726, peg.4678, peg.3365, peg.1481, peg.3586, peg.4108, peg.2435, peg.2124, peg.2577